Pathway: Metabolic pathways - Winogradskyella sp. J14-2 (part 3 of 6)
KEGG pathway wij01100
Organism: Winogradskyella sp. J14-2 (Prokaryotes > Bacteria > Bacteroidota > Winogradskyella)
The steps and any description are KEGG's general ones. This genome's genes are matched to them by orthology.

KDO2-lipid A biosynthesis, Raetz pathway, LpxL-LpxM type (module M00060, partly present)
(5) UDP-2,3-bis(3-hydroxytetradecanoyl)glucosamine + Lipid X <=> Lipid A disaccharide. UDP-2,3-bis(3-hydroxytetradecanoyl)glucosamine + Lipid X <=> UDP + Lipid A disaccharide (R04606, EC 2.4.1.182). Catalysed by lipid-A-disaccharide synthase: BWZ20_06515.
(6) Lipid A disaccharide <=> 2,3,2'3'-Tetrakis(3-hydroxytetradecanoyl)-D-glucosaminyl-1,6-beta-D-glucosamine 1,4'-bisphosphate. ATP + Lipid A disaccharide <=> ADP + 2,3,2'3'-Tetrakis(3-hydroxytetradecanoyl)-D-glucosaminyl-1,6-beta-D-glucosamine 1,4'-bisphosphate (R04657, EC 2.7.1.130). Catalysed by tetraacyldisaccharide 4'-kinase: BWZ20_06035.
(7) 2,3,2'3'-Tetrakis(3-hydroxytetradecanoyl)-D-glucosaminyl-1,6-beta-D-glucosamine 1,4'-bisphosphate <=> 3-Deoxy-D-manno-octulosonyl-lipid IV(A). 2,3,2'3'-Tetrakis(3-hydroxytetradecanoyl)-D-glucosaminyl-1,6-beta-D-glucosamine 1,4'-bisphosphate + CMP-3-deoxy-D-manno-octulosonate <=> 3-Deoxy-D-manno-octulosonyl-lipid IV(A) + CMP (R04658, EC 2.4.99.12). Catalysed by 3-deoxy-D-manno-octulosonic-acid transferase: BWZ20_11085.
(8) 3-Deoxy-D-manno-octulosonyl-lipid IV(A) <=> KDO2-lipid IVA. 3-Deoxy-D-manno-octulosonyl-lipid IV(A) + CMP-3-deoxy-D-manno-octulosonate <=> KDO2-lipid IVA + CMP (R05074, EC 2.4.99.13). Catalysed by 3-deoxy-D-manno-octulosonic-acid transferase: BWZ20_11085.
(9) KDO2-lipid IVA <=> Lauroyl-KDO2-lipid IV(A). Dodecanoyl-[acyl-carrier protein] + KDO2-lipid IVA <=> Lauroyl-KDO2-lipid IV(A) + Acyl-carrier protein (R05146, EC 2.3.1.241). Catalysed by Kdo2-lipid IVA lauroyltransferase/acyltransferase: BWZ20_00840.
(10) Lauroyl-KDO2-lipid IV(A) <=> KDO2-lipid A. Reaction R05075. No gene is listed for this step.

Glycolysis (Embden-Meyerhof pathway), glucose => pyruvate (module M00001, partly present)
(1) alpha-D-Glucose <=> alpha-D-Glucose 6-phosphate. Reaction R01786 or R02189 or R09085. No gene is listed for this step.
(2) alpha-D-Glucose 6-phosphate <=> D-Fructose 6-phosphate (R13199, EC 5.3.1.9). Catalysed by glucose-6-phosphate isomerase: BWZ20_10315.
(3) D-Fructose 6-phosphate <=> D-Fructose 1,6-bisphosphate. ATP + D-Fructose 6-phosphate <=> ADP + D-Fructose 1,6-bisphosphate (R00756, EC 2.7.1.11). Catalysed by 6-phosphofructokinase 1: BWZ20_02830.
(4) D-Fructose 1,6-bisphosphate <=> Glycerone phosphate + D-Glyceraldehyde 3-phosphate. Reaction R01068 (BWZ20_06175), as in step 7 of module M00003.
(5) Glycerone phosphate <=> D-Glyceraldehyde 3-phosphate. Reaction R01015 (BWZ20_12660), as in step 6 of module M00003.
(6) D-Glyceraldehyde 3-phosphate <=> 3-Phospho-D-glyceroyl phosphate. Reaction R01061 (BWZ20_02825, BWZ20_03780, BWZ20_06045), as in step 5 of module M00003.
(7) 3-Phospho-D-glyceroyl phosphate <=> 3-Phospho-D-glycerate. Reaction R01512 (BWZ20_09180), as in step 4 of module M00003.
(8) 3-Phospho-D-glycerate <=> 2-Phospho-D-glycerate. Reaction R01518 (BWZ20_05890), as in step 3 of module M00003.
(9) 2-Phospho-D-glycerate <=> Phosphoenolpyruvate. Reaction R00658 (BWZ20_12275), as in step 2 of module M00003.
(10) Phosphoenolpyruvate <=> Pyruvate. ATP + Pyruvate <=> ADP + Phosphoenolpyruvate (R00200, EC 2.7.1.40). Catalysed by pyruvate kinase: BWZ20_08620.

Lysine biosynthesis, succinyl-DAP pathway, aspartate => lysine (module M00016, partly present)
(1) L-Aspartate <=> 4-Phospho-L-aspartate. Reaction R00480 (BWZ20_08095, BWZ20_08415), as in step 1 of module M00527.
(2) 4-Phospho-L-aspartate <=> L-Aspartate 4-semialdehyde. Reaction R02291 (BWZ20_08810), as in step 2 of module M00527.
(3) L-Aspartate 4-semialdehyde <=> (2S,4S)-4-Hydroxy-2,3,4,5-tetrahydrodipicolinate. Reaction R10147 (BWZ20_03640), as in step 3 of module M00527.
(4) (2S,4S)-4-Hydroxy-2,3,4,5-tetrahydrodipicolinate <=> 2,3,4,5-Tetrahydrodipicolinate. Reaction R04198 (BWZ20_13450), as in step 4 of module M00527. Alternatively: Reaction R04199 (BWZ20_13450), as in step 4 of module M00527.
(5) 2,3,4,5-Tetrahydrodipicolinate <=> N-Succinyl-2-L-amino-6-oxoheptanedioate. Succinyl-CoA + 2,3,4,5-Tetrahydrodipicolinate + H2O <=> CoA + N-Succinyl-2-L-amino-6-oxoheptanedioate (R04365, EC 2.3.1.117). Catalysed by 2,3,4,5-tetrahydropyridine-2,6-dicarboxylate N-succinyltransferase: BWZ20_13150.
(6) N-Succinyl-2-L-amino-6-oxoheptanedioate <=> N-Succinyl-LL-2,6-diaminoheptanedioate. N-Succinyl-LL-2,6-diaminoheptanedioate + 2-Oxoglutarate <=> N-Succinyl-2-L-amino-6-oxoheptanedioate + L-Glutamate (R04475, EC 2.6.1.17). Catalysed by acetylornithine/N-succinyldiaminopimelate aminotransferase: BWZ20_13200.
(7) N-Succinyl-LL-2,6-diaminoheptanedioate <=> LL-2,6-Diaminoheptanedioate. Reaction R02734. No gene is listed for this step.
(8) LL-2,6-Diaminoheptanedioate <=> meso-2,6-Diaminoheptanedioate. Reaction R02735 (BWZ20_03770), as in step 6 of module M00527.
(9) meso-2,6-Diaminoheptanedioate <=> L-Lysine. Reaction R00451 (BWZ20_13015), as in step 7 of module M00527.

Riboflavin biosynthesis, plants and bacteria, GTP => riboflavin/FMN/FAD (module M00125, partly present)
(1) GTP <=> 2,5-Diamino-6-(5-phospho-D-ribosylamino)pyrimidin-4(3H)-one. GTP + 4 H2O <=> Formate + 2,5-Diamino-6-(5-phospho-D-ribosylamino)pyrimidin-4(3H)-one + 2 Orthophosphate (R00425, EC 3.5.4.25). Catalysed by 3,4-dihydroxy 2-butanone 4-phosphate synthase / GTP cyclohydrolase II: BWZ20_14780.
(2) 2,5-Diamino-6-(5-phospho-D-ribosylamino)pyrimidin-4(3H)-one <=> 5-Amino-6-(5'-phosphoribosylamino)uracil. 2,5-Diamino-6-(5-phospho-D-ribosylamino)pyrimidin-4(3H)-one + H2O <=> 5-Amino-6-(5'-phosphoribosylamino)uracil + Ammonia (R03459, EC 3.5.4.26). Catalysed by diaminohydroxyphosphoribosylaminopyrimidine deaminase / 5-amino-6-(5-phosphoribosylamino)uracil reductase: BWZ20_03700.
(3) 5-Amino-6-(5'-phosphoribosylamino)uracil <=> 5-Amino-6-(5'-phospho-D-ribitylamino)uracil. 5-Amino-6-(5'-phospho-D-ribitylamino)uracil + NADP+ <=> 5-Amino-6-(5'-phosphoribosylamino)uracil + NADPH + H+ (R03458, EC 1.1.1.193). Catalysed by diaminohydroxyphosphoribosylaminopyrimidine deaminase / 5-amino-6-(5-phosphoribosylamino)uracil reductase: BWZ20_03700.
(4) 5-Amino-6-(5'-phospho-D-ribitylamino)uracil <=> 5-Amino-6-(1-D-ribitylamino)uracil. Reaction R07280. No gene is listed for this step.
(5) New starting compound: D-Ribulose 5-phosphate <=> L-3,4-Dihydroxybutan-2-one 4-phosphate. D-Ribulose 5-phosphate <=> L-3,4-Dihydroxybutan-2-one 4-phosphate + Formate (R07281, EC 4.1.99.12). Catalysed by 3,4-dihydroxy 2-butanone 4-phosphate synthase / GTP cyclohydrolase II: BWZ20_14780.
(6) 5-Amino-6-(1-D-ribitylamino)uracil + L-3,4-Dihydroxybutan-2-one 4-phosphate <=> 6,7-Dimethyl-8-(D-ribityl)lumazine. 5-Amino-6-(1-D-ribitylamino)uracil + L-3,4-Dihydroxybutan-2-one 4-phosphate <=> 6,7-Dimethyl-8-(D-ribityl)lumazine + 2 H2O + Orthophosphate (R04457, EC 2.5.1.78). Catalysed by 6,7-dimethyl-8-ribityllumazine synthase: BWZ20_13400.
(7) 6,7-Dimethyl-8-(D-ribityl)lumazine <=> Riboflavin. 2 6,7-Dimethyl-8-(D-ribityl)lumazine <=> Riboflavin + 5-Amino-6-(1-D-ribitylamino)uracil (R00066, EC 2.5.1.9). Catalysed by riboflavin synthase: BWZ20_08930.
(8) Riboflavin <=> FMN. ATP + Riboflavin <=> ADP + FMN (R00549, EC 2.7.1.26). Catalysed by riboflavin kinase / FMN adenylyltransferase: BWZ20_08025.
(9) FMN <=> FAD. ATP + FMN <=> Diphosphate + FAD (R00161, EC 2.7.7.2). Catalysed by riboflavin kinase / FMN adenylyltransferase: BWZ20_08025.

Pimeloyl-ACP biosynthesis, BioC-BioH pathway, malonyl-ACP => pimeloyl-ACP (module M00572, partly present)
(1) Malonyl-[acyl-carrier protein] <=> Malonyl-[acp] methyl ester. Reaction R09543. No gene is listed for this step.
(2) Malonyl-[acp] methyl ester <=> 3-Ketoglutaryl-[acp] methyl ester. Malonyl-[acp] methyl ester + Malonyl-[acyl-carrier protein] <=> 3-Ketoglutaryl-[acp] methyl ester + CO2 + Acyl-carrier protein (R10115, EC 2.3.1.179, 2.3.1.41). Catalysed by 3-oxoacyl-[acyl-carrier-protein] synthase I: BWZ20_08850; 3-oxoacyl-[acyl-carrier-protein] synthase II: BWZ20_08635.
(3) 3-Ketoglutaryl-[acp] methyl ester <=> 3-Hydroxyglutaryl-[acp] methyl ester. 3-Ketoglutaryl-[acp] methyl ester + NADPH + H+ <=> 3-Hydroxyglutaryl-[acp] methyl ester + NADP+ (R10116, EC 1.1.1.100). Catalysed by 3-oxoacyl-[acyl-carrier protein] reductase: BWZ20_01905, BWZ20_05965, BWZ20_11835, BWZ20_11980, BWZ20_14515.
(4) 3-Hydroxyglutaryl-[acp] methyl ester <=> Enoylglutaryl-[acp] methyl ester. 3-Hydroxyglutaryl-[acp] methyl ester <=> Enoylglutaryl-[acp] methyl ester + H2O (R10117, EC 4.2.1.59). Catalysed by 3-hydroxyacyl-[acyl-carrier-protein] dehydratase: BWZ20_08855.
(5) Enoylglutaryl-[acp] methyl ester <=> Glutaryl-[acp] methyl ester. Enoylglutaryl-[acp] methyl ester + NADPH + H+ <=> Glutaryl-[acp] methyl ester + NADP+ (R10118, EC 1.3.1.10). Catalysed by enoyl-[acyl-carrier protein] reductase I: BWZ20_03610.
(6) Glutaryl-[acp] methyl ester <=> 3-Ketopimeloyl-[acp] methyl ester. Glutaryl-[acp] methyl ester + Malonyl-[acyl-carrier protein] <=> 3-Ketopimeloyl-[acp] methyl ester + CO2 + Acyl-carrier protein (R10119, EC 2.3.1.179, 2.3.1.41). Catalysed by 3-oxoacyl-[acyl-carrier-protein] synthase I: BWZ20_08850; 3-oxoacyl-[acyl-carrier-protein] synthase II: BWZ20_08635.
(7) 3-Ketopimeloyl-[acp] methyl ester <=> 3-Hydroxypimeloyl-[acp] methyl ester. 3-Ketopimeloyl-[acp] methyl ester + NADPH + H+ <=> 3-Hydroxypimeloyl-[acp] methyl ester + NADP+ (R10120, EC 1.1.1.100). Catalysed by 3-oxoacyl-[acyl-carrier protein] reductase: BWZ20_01905, BWZ20_05965, BWZ20_11835, BWZ20_11980, BWZ20_14515.
(8) 3-Hydroxypimeloyl-[acp] methyl ester <=> Enoylpimeloyl-[acp] methyl ester. 3-Hydroxypimeloyl-[acp] methyl ester <=> Enoylpimeloyl-[acp] methyl ester + H2O (R10121, EC 4.2.1.59). Catalysed by 3-hydroxyacyl-[acyl-carrier-protein] dehydratase: BWZ20_08855.
(9) Enoylpimeloyl-[acp] methyl ester <=> Pimeloyl-[acyl-carrier protein] methyl ester. Enoylpimeloyl-[acp] methyl ester + NADPH + H+ <=> Pimeloyl-[acyl-carrier protein] methyl ester + NADP+ (R10122, EC 1.3.1.10). Catalysed by enoyl-[acyl-carrier protein] reductase I: BWZ20_03610.
(10) Pimeloyl-[acyl-carrier protein] methyl ester <=> Pimeloyl-[acyl-carrier protein]. Reaction R09725. No gene is listed for this step.

Menaquinone biosynthesis, chorismate (+ polyprenyl-PP) => menaquinol (module M00116, partly present)
(1) Chorismate <=> Isochorismate (R01717, EC 5.4.4.2). Catalysed by isochorismate synthase: BWZ20_03095.
(2) Isochorismate <=> 2-Succinyl-5-enolpyruvyl-6-hydroxy-3-cyclohexene-1-carboxylate. Isochorismate + 2-Oxoglutarate <=> 2-Succinyl-5-enolpyruvyl-6-hydroxy-3-cyclohexene-1-carboxylate + CO2 (R08165, EC 2.2.1.9). Catalysed by 2-succinyl-5-enolpyruvyl-6-hydroxy-3-cyclohexene-1-carboxylate synthase: BWZ20_03090.
(3) 2-Succinyl-5-enolpyruvyl-6-hydroxy-3-cyclohexene-1-carboxylate <=> (1R,6R)-6-Hydroxy-2-succinylcyclohexa-2,4-diene-1-carboxylate. Reaction R08166. No gene is listed for this step.
(4) (1R,6R)-6-Hydroxy-2-succinylcyclohexa-2,4-diene-1-carboxylate <=> 2-Succinylbenzoate. Reaction R04031. No gene is listed for this step.
(5) 2-Succinylbenzoate <=> 2-Succinylbenzoyl-CoA. ATP + 2-Succinylbenzoate + CoA <=> AMP + Diphosphate + 2-Succinylbenzoyl-CoA (R04030, EC 6.2.1.26). Catalysed by o-succinylbenzoate---CoA ligase: BWZ20_03010.
(6) 2-Succinylbenzoyl-CoA <=> 1,4-Dihydroxy-2-naphthoyl-CoA. 2-Succinylbenzoyl-CoA <=> 1,4-Dihydroxy-2-naphthoyl-CoA + H2O (R07263, EC 4.1.3.36). Catalysed by naphthoate synthase: BWZ20_03065.
(7) 1,4-Dihydroxy-2-naphthoyl-CoA <=> 1,4-Dihydroxy-2-naphthoate. 1,4-Dihydroxy-2-naphthoyl-CoA + H2O <=> 1,4-Dihydroxy-2-naphthoate + CoA (R07262, EC 3.1.2.28). Catalysed by 1,4-dihydroxy-2-naphthoyl-CoA hydrolase: BWZ20_03100.
(8) 1,4-Dihydroxy-2-naphthoate + all-trans-Polyprenyl diphosphate <=> Demethylmenaquinol. all-trans-Polyprenyl diphosphate + 1,4-Dihydroxy-2-naphthoate <=> Demethylmenaquinol + Diphosphate + CO2 (R10757, EC 2.5.1.74). Catalysed by 1,4-dihydroxy-2-naphthoate polyprenyltransferase: BWZ20_03060.
(9) Demethylmenaquinol <=> Menaquinol. Demethylmenaquinol + S-Adenosyl-L-methionine <=> Menaquinol + S-Adenosyl-L-homocysteine (R09736, EC 2.1.1.163). Catalysed by demethylmenaquinone methyltransferase / 2-methoxy-6-polyprenyl-1,4-benzoquinol methylase: BWZ20_06155.

Phenylacetate degradation, phenylaxetate => acetyl-CoA/succinyl-CoA (module M00878, partly present)
(1) Phenylacetic acid <=> Phenylacetyl-CoA. Reaction R02539. No gene is listed for this step.
(2) Phenylacetyl-CoA <=> 2-(1,2-Epoxy-1,2-dihydrophenyl)acetyl-CoA. Phenylacetyl-CoA + Oxygen + NADPH + H+ <=> 2-(1,2-Epoxy-1,2-dihydrophenyl)acetyl-CoA + H2O + NADP+ (R09838, EC 1.14.13.149). Catalysed by ring-1,2-phenylacetyl-CoA epoxidase subunit PaaA: BWZ20_11445; ring-1,2-phenylacetyl-CoA epoxidase subunit PaaB: BWZ20_11450; ring-1,2-phenylacetyl-CoA epoxidase subunit PaaC: BWZ20_11455; ring-1,2-phenylacetyl-CoA epoxidase subunit PaaD: BWZ20_11460; ring-1,2-phenylacetyl-CoA epoxidase subunit PaaE: BWZ20_09400, BWZ20_11440.
(3) 2-(1,2-Epoxy-1,2-dihydrophenyl)acetyl-CoA <=> 2-Oxepin-2(3H)-ylideneacetyl-CoA (R09837, EC 5.3.3.18). Catalysed by 2-(1,2-epoxy-1,2-dihydrophenyl)acetyl-CoA isomerase: BWZ20_11465.
(4) 2-Oxepin-2(3H)-ylideneacetyl-CoA <=> 3-Oxo-5,6-dehydrosuberyl-CoA semialdehyde. 2-Oxepin-2(3H)-ylideneacetyl-CoA + H2O <=> 3-Oxo-5,6-dehydrosuberyl-CoA semialdehyde (R09836, EC 3.3.2.12). Catalysed by oxepin-CoA hydrolase / 3-oxo-5,6-dehydrosuberyl-CoA semialdehyde dehydrogenase: BWZ20_11500.
(5) 3-Oxo-5,6-dehydrosuberyl-CoA semialdehyde <=> 3-Oxo-5,6-dehydrosuberyl-CoA. 3-Oxo-5,6-dehydrosuberyl-CoA semialdehyde + NADP+ + H2O <=> 3-Oxo-5,6-dehydrosuberyl-CoA + NADPH + H+ (R09820, EC 1.2.1.91). Catalysed by oxepin-CoA hydrolase / 3-oxo-5,6-dehydrosuberyl-CoA semialdehyde dehydrogenase: BWZ20_11500.
(6) 3-Oxo-5,6-dehydrosuberyl-CoA <=> 5-Carboxy-2-pentenoyl-CoA. 3-Oxo-5,6-dehydrosuberyl-CoA + CoA <=> 5-Carboxy-2-pentenoyl-CoA + Acetyl-CoA (R09839, EC 2.3.1.223). Catalysed by 2-(1,2-epoxy-1,2-dihydrophenyl)acetyl-CoA isomerase: BWZ20_11465.
(7) 5-Carboxy-2-pentenoyl-CoA <=> (3S)-3-Hydroxyadipyl-CoA. Reaction R06942. No gene is listed for this step.
(8) (3S)-3-Hydroxyadipyl-CoA <=> 3-Oxoadipyl-CoA. (3S)-3-Hydroxyadipyl-CoA + NAD+ <=> 3-Oxoadipyl-CoA + NADH + H+ (R06941, EC 1.1.1.157). Catalysed by 3-hydroxybutyryl-CoA dehydrogenase: BWZ20_03540, BWZ20_11475.
(9) 3-Oxoadipyl-CoA <=> Succinyl-CoA. Succinyl-CoA + Acetyl-CoA <=> CoA + 3-Oxoadipyl-CoA (R00829, EC 2.3.1.16). Catalysed by acetyl-CoA acyltransferase: BWZ20_13955.

NAD biosynthesis, tryptophan => quinolinate => NAD (module M00912, partly present)
(1) L-Tryptophan <=> L-Formylkynurenine. L-Tryptophan + Oxygen <=> L-Formylkynurenine (R00678, EC 1.13.11.11). Catalysed by tryptophan 2,3-dioxygenase: BWZ20_10305.
(2) L-Formylkynurenine <=> L-Kynurenine. Reaction R01959. No gene is listed for this step.
(3) L-Kynurenine <=> 3-Hydroxy-L-kynurenine. L-Kynurenine + Oxygen + NADPH + H+ <=> 3-Hydroxy-L-kynurenine + NADP+ + H2O (R01960, EC 1.14.13.9). Catalysed by kynurenine 3-monooxygenase: BWZ20_05990.
(4) 3-Hydroxy-L-kynurenine <=> 3-Hydroxyanthranilate. 3-Hydroxy-L-kynurenine + H2O <=> 3-Hydroxyanthranilate + L-Alanine (R02668, EC 3.7.1.3). Catalysed by kynureninase: BWZ20_05995.
(5) 3-Hydroxyanthranilate <=> 2-Amino-3-carboxymuconate semialdehyde. 3-Hydroxyanthranilate + Oxygen <=> 2-Amino-3-carboxymuconate semialdehyde (R02665, EC 1.13.11.6). Catalysed by 3-hydroxyanthranilate 3,4-dioxygenase: BWZ20_05960.
(6) 2-Amino-3-carboxymuconate semialdehyde <=> Quinolinate. Quinolinate + H2O <=> 2-Amino-3-carboxymuconate semialdehyde (R04293). Non-enzymatic.
(7) Quinolinate <=> Nicotinate D-ribonucleotide. Nicotinate D-ribonucleotide + Diphosphate + CO2 <=> Quinolinate + 5-Phospho-alpha-D-ribose 1-diphosphate (R03348, EC 2.4.2.19). Catalysed by nicotinate-nucleotide pyrophosphorylase (carboxylating): BWZ20_14260.
(8) Nicotinate D-ribonucleotide <=> Deamino-NAD+. ATP + Nicotinate D-ribonucleotide <=> Diphosphate + Deamino-NAD+ (R03005, EC 2.7.7.18). Catalysed by nicotinate-nucleotide adenylyltransferase: BWZ20_09985.
(9) Deamino-NAD+ <=> NAD+. ATP + Deamino-NAD+ + Ammonia <=> AMP + Diphosphate + NAD+ (R00189, EC 6.3.1.5). Catalysed by NAD+ synthase: BWZ20_11400.

De novo pyrimidine biosynthesis, glutamine (+ PRPP) => UMP (module M00051, partly present)
(1) L-Glutamine <=> Carbamoyl phosphate. 2 ATP + L-Glutamine + HCO3- + H2O <=> 2 ADP + Orthophosphate + L-Glutamate + Carbamoyl phosphate (R00575, EC 6.3.5.5). Catalysed by carbamoyl-phosphate synthase large subunit: BWZ20_02265, BWZ20_14120; carbamoyl-phosphate synthase small subunit: BWZ20_12270.
(2) Carbamoyl phosphate <=> N-Carbamoyl-L-aspartate. Carbamoyl phosphate + L-Aspartate <=> Orthophosphate + N-Carbamoyl-L-aspartate (R01397, EC 2.1.3.2). Catalysed by aspartate carbamoyltransferase catalytic subunit: BWZ20_01265.
(3) N-Carbamoyl-L-aspartate <=> (S)-Dihydroorotate. (S)-Dihydroorotate + H2O <=> N-Carbamoyl-L-aspartate (R01993, EC 3.5.2.3). Catalysed by dihydroorotase: BWZ20_02165, BWZ20_07355.
(4) (S)-Dihydroorotate <=> Orotate. (S)-Dihydroorotate + Quinone <=> Orotate + Hydroquinone (R01868, EC 1.3.5.2). Catalysed by dihydroorotate dehydrogenase: BWZ20_13765.
(5) Orotate + 5-Phospho-alpha-D-ribose 1-diphosphate <=> Orotidine 5'-phosphate. Orotidine 5'-phosphate + Diphosphate <=> Orotate + 5-Phospho-alpha-D-ribose 1-diphosphate (R01870, EC 2.4.2.10). Catalysed by orotate phosphoribosyltransferase: BWZ20_12330.
(6) Orotidine 5'-phosphate <=> UMP. Orotidine 5'-phosphate <=> UMP + CO2 (R00965, EC 4.1.1.23). Catalysed by orotidine-5'-phosphate decarboxylase: BWZ20_12795.

Tryptophan metabolism, tryptophan => kynurenine => 2-aminomuconate (module M00038, partly present)
(1) L-Tryptophan <=> L-Formylkynurenine. Reaction R00678 (BWZ20_10305), as in step 1 of module M00912.
(2) L-Formylkynurenine <=> L-Kynurenine. Reaction R01959. No gene is listed for this step.
(3) L-Kynurenine <=> 3-Hydroxy-L-kynurenine. Reaction R01960 (BWZ20_05990), as in step 3 of module M00912.
(4) 3-Hydroxy-L-kynurenine <=> 3-Hydroxyanthranilate. Reaction R02668 (BWZ20_05995), as in step 4 of module M00912.
(5) 3-Hydroxyanthranilate <=> 2-Amino-3-carboxymuconate semialdehyde. Reaction R02665 (BWZ20_05960), as in step 5 of module M00912.
(6) 2-Amino-3-carboxymuconate semialdehyde <=> 2-Aminomuconate semialdehyde. 2-Amino-3-carboxymuconate semialdehyde <=> 2-Aminomuconate semialdehyde + CO2 (R04323, EC 4.1.1.45). Catalysed by aminocarboxymuconate-semialdehyde decarboxylase: BWZ20_05955.
(7) 2-Aminomuconate semialdehyde <=> 2-Aminomuconate. 2-Aminomuconate semialdehyde + NAD+ + H2O <=> 2-Aminomuconate + H+ + NADH (R03889, EC 1.2.1.32). Catalysed by aminomuconate-semialdehyde/2-hydroxymuconate-6-semialdehyde dehydrogenase: BWZ20_05975.

PreQ1 biosynthesis, GTP => 7-Aminomethyl-7-deazaguanine (module M00988, partly present)
(1) GTP <=> Formamidopyrimidine nucleoside triphosphate. Reaction R00428 (BWZ20_12550, BWZ20_14525, BWZ20_14915), as in step 1 of module M00126.
(2) Formamidopyrimidine nucleoside triphosphate <=> 2,5-Diaminopyrimidine nucleoside triphosphate. Reaction R05046 (BWZ20_12550, BWZ20_14525, BWZ20_14915), as in step 2 of module M00126.
(3) 2,5-Diaminopyrimidine nucleoside triphosphate <=> 2,5-Diamino-6-(5'-triphosphoryl-3',4'-trihydroxy-2'-oxopentyl)-amino-4-oxopyrimidine. Reaction R05048 (BWZ20_12550, BWZ20_14525, BWZ20_14915), as in step 3 of module M00126.
(4) 2,5-Diamino-6-(5'-triphosphoryl-3',4'-trihydroxy-2'-oxopentyl)-amino-4-oxopyrimidine <=> 7,8-Dihydroneopterin 3'-triphosphate. Reaction R04639 (BWZ20_12550, BWZ20_14525, BWZ20_14915), as in step 4 of module M00126.
(5) 7,8-Dihydroneopterin 3'-triphosphate <=> 6-Carboxy-5,6,7,8-tetrahydropterin. 7,8-Dihydroneopterin 3'-triphosphate + H2O <=> 6-Carboxy-5,6,7,8-tetrahydropterin + Acetaldehyde + Triphosphate (R09959, EC 4.1.2.50). Catalysed by 6-pyruvoyltetrahydropterin/6-carboxytetrahydropterin synthase: BWZ20_04855, BWZ20_08735.
(6) 6-Carboxy-5,6,7,8-tetrahydropterin <=> 7-Carboxy-7-carbaguanine. 6-Carboxy-5,6,7,8-tetrahydropterin <=> 7-Carboxy-7-carbaguanine + Ammonia (R10002, EC 4.3.99.3). Catalysed by 7-carboxy-7-deazaguanine synthase: BWZ20_12475.
(7) 7-Carboxy-7-carbaguanine <=> 7-Cyano-7-carbaguanine. Reaction R09978. No gene is listed for this step.
(8) 7-Cyano-7-carbaguanine <=> 7-Aminomethyl-7-carbaguanine. Reaction R07605. No gene is listed for this step.

Shikimate pathway, phosphoenolpyruvate + erythrose-4P => chorismate (module M00022, partly present)
(1) Phosphoenolpyruvate + D-Erythrose 4-phosphate <=> 2-Dehydro-3-deoxy-D-arabino-heptonate 7-phosphate. Reaction R01826. No gene is listed for this step.
(2) 2-Dehydro-3-deoxy-D-arabino-heptonate 7-phosphate <=> 3-Dehydroquinate. 2-Dehydro-3-deoxy-D-arabino-heptonate 7-phosphate <=> 3-Dehydroquinate + Orthophosphate (R03083, EC 4.2.3.4). Catalysed by 3-dehydroquinate synthase: BWZ20_02080.
(3) 3-Dehydroquinate <=> 3-Dehydroshikimate. 3-Dehydroquinate <=> 3-Dehydroshikimate + H2O (R03084, EC 4.2.1.10). Catalysed by 3-dehydroquinate dehydratase II: BWZ20_01105.
(4) 3-Dehydroshikimate <=> Shikimate. Reaction R02413. No gene is listed for this step.
(5) Shikimate <=> Shikimate 3-phosphate. ATP + Shikimate <=> ADP + Shikimate 3-phosphate (R02412, EC 2.7.1.71). Catalysed by shikimate kinase: BWZ20_03980.
(6) Shikimate 3-phosphate <=> 5-O-(1-Carboxyvinyl)-3-phosphoshikimate. Phosphoenolpyruvate + Shikimate 3-phosphate <=> Orthophosphate + 5-O-(1-Carboxyvinyl)-3-phosphoshikimate (R03460, EC 2.5.1.19). Catalysed by 3-phosphoshikimate 1-carboxyvinyltransferase: BWZ20_11345.
(7) 5-O-(1-Carboxyvinyl)-3-phosphoshikimate <=> Chorismate. 5-O-(1-Carboxyvinyl)-3-phosphoshikimate <=> Chorismate + Orthophosphate (R01714, EC 4.2.3.5). Catalysed by chorismate synthase: BWZ20_01465.

Methionine biosynthesis, aspartate => homoserine => methionine (module M00017, partly present)
(1) L-Aspartate <=> 4-Phospho-L-aspartate. Reaction R00480 (BWZ20_08095, BWZ20_08415), as in step 1 of module M00527.
(2) 4-Phospho-L-aspartate <=> L-Aspartate 4-semialdehyde. Reaction R02291 (BWZ20_08810), as in step 2 of module M00527.
(3) L-Aspartate 4-semialdehyde <=> L-Homoserine. L-Homoserine + NAD+ <=> L-Aspartate 4-semialdehyde + NADH + H+ (R01773, EC 1.1.1.3). Catalysed by homoserine dehydrogenase: BWZ20_11260. Alternatively: L-Homoserine + NADP+ <=> L-Aspartate 4-semialdehyde + NADPH + H+ (R01775, EC 1.1.1.3). Catalysed by homoserine dehydrogenase: BWZ20_11260.
(4) L-Homoserine <=> O-Succinyl-L-homoserine. Reaction R01777. No gene is listed for this step.
(5) O-Succinyl-L-homoserine <=> L-Cystathionine. Reaction R03260. No gene is listed for this step.
(6) From the product of step 3: L-Homoserine <=> O-Phospho-L-homoserine. Reaction R01771. No gene is listed for this step.
(7) O-Phospho-L-homoserine <=> L-Cystathionine. Reaction R13363. No gene is listed for this step.
(8) L-Cystathionine <=> L-Homocysteine. L-Cystathionine + H2O <=> L-Homocysteine + Ammonia + Pyruvate (R01286, EC 4.4.1.13). Catalysed by cysteine-S-conjugate beta-lyase: BWZ20_10025, BWZ20_14705.
(9) L-Homocysteine <=> L-Methionine. Reaction R00946 or R04405. No gene is listed for this step.

C5 isoprenoid biosynthesis, mevalonate pathway (module M00095, partly present)
(1) Acetyl-CoA <=> Acetoacetyl-CoA. 2 Acetyl-CoA <=> CoA + Acetoacetyl-CoA (R00238, EC 2.3.1.16, 2.3.1.9). Catalysed by acetyl-CoA C-acetyltransferase: BWZ20_02940; acetyl-CoA acyltransferase: BWZ20_13955.
(2) Acetoacetyl-CoA + Acetyl-CoA <=> (S)-3-Hydroxy-3-methylglutaryl-CoA. (S)-3-Hydroxy-3-methylglutaryl-CoA + CoA <=> Acetyl-CoA + H2O + Acetoacetyl-CoA (R01978, EC 2.3.3.10). Catalysed by hydroxymethylglutaryl-CoA synthase: BWZ20_08545.
(3) (S)-3-Hydroxy-3-methylglutaryl-CoA <=> (R)-Mevalonate. Reaction R02082. No gene is listed for this step.
(4) (R)-Mevalonate <=> (R)-5-Phosphomevalonate. ATP + (R)-Mevalonate <=> ADP + (R)-5-Phosphomevalonate (R02245, EC 2.7.1.36). Catalysed by mevalonate kinase: BWZ20_06835.
(5) (R)-5-Phosphomevalonate <=> (R)-5-Diphosphomevalonate. Reaction R03245. No gene is listed for this step.
(6) (R)-5-Diphosphomevalonate <=> Isopentenyl diphosphate. ATP + (R)-5-Diphosphomevalonate <=> ADP + Orthophosphate + Isopentenyl diphosphate + CO2 (R01121, EC 4.1.1.33). Catalysed by diphosphomevalonate decarboxylase: BWZ20_06840.
(7) Isopentenyl diphosphate <=> Dimethylallyl diphosphate (R01123, EC 5.3.3.2). Catalysed by isopentenyl-diphosphate Delta-isomerase: BWZ20_04860.

Pyrimidine deoxyribonucleotide biosynthesis, UDP => dTTP (module M00938, partly present)
(1) UDP <=> dUDP. Reaction R02018 (BWZ20_14910, BWZ20_14905), as in step 7 of module M00053.
(2) dUDP <=> dUTP. Reaction R02331 (BWZ20_13290), as in step 8 of module M00053.
(3) dUTP <=> dUMP. dUTP + H2O <=> dUMP + Diphosphate (R02100, EC 3.6.1.23). Catalysed by dUTP diphosphatase: BWZ20_09495.
(4) dUMP <=> dTMP. dUMP + 5,10-Methylenetetrahydrofolate <=> Dihydrofolate + dTMP (R02101, EC 2.1.1.45). Catalysed by thymidylate synthase: BWZ20_11135.
(5) dTMP <=> dTDP. Reaction R02094. No gene is listed for this step.
(6) dTDP <=> dTTP. ATP + dTDP <=> ADP + dTTP (R02093, EC 2.7.4.6). Catalysed by nucleoside-diphosphate kinase: BWZ20_13290.

Tyrosine degradation, tyrosine => homogentisate (module M00044, partly present)
(1) L-Tyrosine <=> 3-(4-Hydroxyphenyl)pyruvate. L-Tyrosine + 2-Oxoglutarate <=> 3-(4-Hydroxyphenyl)pyruvate + L-Glutamate (R00734, EC 2.6.1.1, 2.6.1.9). Catalysed by aspartate aminotransferase: BWZ20_05785, BWZ20_06130; histidinol-phosphate aminotransferase: BWZ20_01880.
(2) 3-(4-Hydroxyphenyl)pyruvate <=> Homogentisate. 3-(4-Hydroxyphenyl)pyruvate + Oxygen <=> Homogentisate + CO2 (R02521, EC 1.13.11.27). Catalysed by 4-hydroxyphenylpyruvate dioxygenase: BWZ20_10295.
(3) Homogentisate <=> 4-Maleylacetoacetate. Homogentisate + Oxygen <=> 4-Maleylacetoacetate (R02519, EC 1.13.11.5). Catalysed by homogentisate 1,2-dioxygenase: BWZ20_10290.
(4) 4-Maleylacetoacetate <=> 4-Fumarylacetoacetate. Reaction R03181. No gene is listed for this step.
(5) 4-Fumarylacetoacetate <=> Acetoacetate + Fumarate. Acetoacetate + Fumarate <=> 4-Fumarylacetoacetate + H2O (R01364, EC 3.7.1.2). Catalysed by fumarylacetoacetase: BWZ20_03415.

Pantothenate biosynthesis, valine/L-aspartate => pantothenate (module M00119, partly present)
(1) L-Valine <=> 3-Methyl-2-oxobutanoic acid. L-Valine + 2-Oxoglutarate <=> 3-Methyl-2-oxobutanoic acid + L-Glutamate (R01214, EC 2.6.1.42). Catalysed by branched-chain amino acid aminotransferase: BWZ20_03910, BWZ20_11520, BWZ20_12925.
(2) 3-Methyl-2-oxobutanoic acid <=> 2-Dehydropantoate. 5,10-Methylenetetrahydrofolate + 3-Methyl-2-oxobutanoic acid + H2O <=> Tetrahydrofolate + 2-Dehydropantoate (R01226, EC 2.1.2.11). Catalysed by 3-methyl-2-oxobutanoate hydroxymethyltransferase: BWZ20_03170.
(3) 2-Dehydropantoate <=> (R)-Pantoate. Reaction R02472. No gene is listed for this step.
(4) New starting compound: L-Aspartate <=> beta-Alanine. L-Aspartate <=> beta-Alanine + CO2 (R00489, EC 4.1.1.11). Catalysed by aspartate 1-decarboxylase: BWZ20_10185.
(5) (R)-Pantoate + beta-Alanine <=> Pantothenate. ATP + (R)-Pantoate + beta-Alanine <=> AMP + Diphosphate + Pantothenate (R02473, EC 6.3.2.1). Catalysed by pantoate--beta-alanine ligase: BWZ20_10180.

UDP-MurNAc biosynthesis, Fru-6P => UDP-MurNAc (module M00995, partly present)
(1) D-Fructose 6-phosphate <=> D-Glucosamine 6-phosphate. L-Glutamine + D-Fructose 6-phosphate <=> L-Glutamate + D-Glucosamine 6-phosphate (R00768, EC 2.6.1.16). Catalysed by glutamine---fructose-6-phosphate transaminase (isomerizing): BWZ20_10165.
(2) D-Glucosamine 6-phosphate <=> alpha-D-Glucosamine 1-phosphate. Reaction R02060. No gene is listed for this step.
(3) alpha-D-Glucosamine 1-phosphate <=> N-Acetyl-alpha-D-glucosamine 1-phosphate. Reaction R05332. No gene is listed for this step.
(4) N-Acetyl-alpha-D-glucosamine 1-phosphate <=> UDP-N-acetyl-alpha-D-glucosamine. Reaction R00416. No gene is listed for this step.
(5) UDP-N-acetyl-alpha-D-glucosamine <=> UDP-N-acetyl-3-(1-carboxyvinyl)-D-glucosamine. Phosphoenolpyruvate + UDP-N-acetyl-alpha-D-glucosamine <=> UDP-N-acetyl-3-(1-carboxyvinyl)-D-glucosamine + Orthophosphate (R00660, EC 2.5.1.7). Catalysed by UDP-N-acetylglucosamine 1-carboxyvinyltransferase: BWZ20_14475.
(6) UDP-N-acetyl-3-(1-carboxyvinyl)-D-glucosamine <=> UDP-N-acetylmuramate. UDP-N-acetylmuramate + NAD+ <=> UDP-N-acetyl-3-(1-carboxyvinyl)-D-glucosamine + NADH + H+ (R03191, EC 1.3.1.98). Catalysed by UDP-N-acetylmuramate dehydrogenase: BWZ20_05790. Alternatively: UDP-N-acetylmuramate + NADP+ <=> UDP-N-acetyl-3-(1-carboxyvinyl)-D-glucosamine + NADPH + H+ (R03192, EC 1.3.1.98). Catalysed by UDP-N-acetylmuramate dehydrogenase: BWZ20_05790.

CMP-Pse5Ac7Ac biosynthesis, UDP-GlcNAc => CMP-Pse5Ac7Ac (module M01007, partly present)
(1) UDP-N-acetyl-alpha-D-glucosamine <=> UDP-2-acetamido-2,6-dideoxy-beta-L-arabino-hexos-4-ulose. UDP-N-acetyl-alpha-D-glucosamine <=> UDP-2-acetamido-2,6-dideoxy-beta-L-arabino-hexos-4-ulose + H2O (R09697, EC 4.2.1.115). Catalysed by UDP-N-acetylglucosamine 4,6-dehydratase: BWZ20_09265.
